One subsystem of SRR9220730.asm1 (Gibbons-Lab/2021_microbiome_course_data), a genome-scale metabolic model of an organism or community that the file does not name: 49 reactions and 25 genes.
The model file names no subsystems; reactions are grouped by the subsystem or pathway that their identifiers have in BiGG, VMH, KEGG or MetaCyc, so a group may be only a fragment of its pathway.

reaction | equation | compartment | EC | gene rule | PMID
D-alanine-D-alanine ligase (reversible) | 2 D-Alanine + ATP ⇌ ADP + D-Alanyl-D-alanine + H+ + Phosphate | cytosol | 6.3.2.4 | k141_25_83 | -
UDP-N-acetylmuramoyl-L-alanyl-D-glutamyl-meso-2,6-diaminopimeloyl-D-alanyl-D-alanine synthetase | D-Alanyl-D-alanine + ATP + UDP-N-acetylmuramoyl-L-alanyl-D-gamma-glutamyl-meso-2,6-diaminopimelate → ADP + H+ + Phosphate + UDP-N-acetylmuramoyl-L-alanyl-D-glutamyl-meso-2,6-diaminopimeloyl-D-alanyl-D-alanine | cytosol | 6.3.2.10 | k141_48_29 | -
Phospho-N-acetylmuramoyl-pentapeptide-transferase (meso-2,6-diaminopimelate) | Undecaprenyl phosphate + UDP-N-acetylmuramoyl-L-alanyl-D-glutamyl-meso-2,6-diaminopimeloyl-D-alanyl-D-alanine → Undecaprenyl-diphospho-N-acetylmuramoyl-L-alanyl-D-glutamyl-meso-2,6-diaminopimeloyl-D-alanyl-D-alanine + UMP | cytosol | 2.7.8.13 | k141_48_30 | -
UDP-N-acetylglucosamine-N-acetylmuramyl-(pentapeptide)pyrophosphoryl-undecaprenol N-acetylglucosamine transferase | UDP-N-acetyl-D-glucosamine + Undecaprenyl-diphospho-N-acetylmuramoyl-L-alanyl-D-glutamyl-meso-2,6-diaminopimeloyl-D-alanyl-D-alanine → H+ + Undecaprenyl-diphospho-N-acetylmuramoyl-(N-acetylglucosamine)-L-ala-D-glu-meso-2,6-diaminopimeloyl-D-ala-D-ala + UDP | cytosol | 2.4.1.227 | k141_48_33 | -
Ethanolamine ammonia-lyase | Ethanolamine → Acetaldehyde + Ammonium | cytosol | 4.3.1.7 | - | -
Fatty-acid-CoA ligase (decanoate transport via vectoral Co-A coupling) | ATP [cytosol] + CoA [cytosol] + Decanoate (n-C10:0) [periplasm] + H+ [periplasm] → AMP [cytosol] + Decanoyl-CoA (n-C10:0CoA) [cytosol] + H+ [cytosol] + Diphosphate [cytosol] | several | - | k141_33_10 or k141_69_14 or k141_7_26 | -
Fatty-acid-CoA thioesterase (decanoate) | Decanoyl-CoA (n-C10:0CoA) + H2O → CoA + Decanoate (n-C10:0) + H+ | cytosol | 3.1.2.2 | k141_32_6 | -
Fatty-acid-CoA ligase (dodecanoate transport via vectoral Co-A coupling) | ATP [cytosol] + CoA [cytosol] + Dodecanoate (n-C12:0) [periplasm] + H+ [periplasm] → AMP [cytosol] + Dodecanoyl-CoA (n-C12:0CoA) [cytosol] + H+ [cytosol] + Diphosphate [cytosol] | several | - | k141_33_10 or k141_69_14 or k141_7_26 | -
Fatty-acid-CoA thioesterase (dodecanoate) | Dodecanoyl-CoA (n-C12:0CoA) + H2O → CoA + Dodecanoate (n-C12:0) + H+ | cytosol | 3.1.2.2 | k141_32_6 | -
Acyl-[acyl-carrier-protein] synthetase  (n-C12:0) | Acyl carrier protein + ATP + Dodecanoate (n-C12:0) → AMP + Dodecanoyl-ACP (n-C12:0ACP) + Diphosphate | cytosol | 6.2.1. | k141_25_162 | -
Fatty-acyl-ACP hydrolase | Dodecanoyl-ACP (n-C12:0ACP) + H2O → Acyl carrier protein + Dodecanoate (n-C12:0) + H+ | cytosol | 3.1.2.21 | k141_11_11 | -
Acyl-[acyl-carrier-protein] synthetase  (n-C14:1) | Acyl carrier protein + ATP + Tetradecenoate (n-C14:1) → AMP + Diphosphate + Cis-tetradec-7-enoyl-[acyl-carrier protein] (n-C14:1) | cytosol | 6.2.1.20 | k141_25_162 | -
Fatty-acyl-ACP hydrolase | H2O + Cis-tetradec-7-enoyl-[acyl-carrier protein] (n-C14:1) → Acyl carrier protein + H+ + Tetradecenoate (n-C14:1) | cytosol | 3.1.2.14 | k141_11_11 | -
Acyl-[acyl-carrier-protein] synthetase  (n-C16:1) | Acyl carrier protein + ATP + Hexadecenoate (n-C16:1) → AMP + Cis-hexadec-9-enoyl-[acyl-carrier protein] (n-C16:1) + Diphosphate | cytosol | - | k141_25_162 | -
Fatty-acyl-ACP hydrolase | H2O + Cis-hexadec-9-enoyl-[acyl-carrier protein] (n-C16:1) → Acyl carrier protein + H+ + Hexadecenoate (n-C16:1) | cytosol | 3.1.2.14 | k141_11_11 | -
Acyl-[acyl-carrier-protein] synthetase  (n-C8:0) | Acyl carrier protein + ATP + Octanoate (n-C8:0) → AMP + Octanoyl-ACP (n-C8:0ACP) + Diphosphate | cytosol | 6.2.1. | k141_25_162 | -
Fatty-acyl-ACP hydrolase | H2O + Octanoyl-ACP (n-C8:0ACP) → Acyl carrier protein + H+ + Octanoate (n-C8:0) | cytosol | 3.1.2.21 | - | -
Fatty-acid-CoA ligase (tetradecanoate transport via vectoral Co-A coupling) | ATP [cytosol] + CoA [cytosol] + H+ [periplasm] + Tetradecanoate (n-C14:0) [periplasm] → AMP [cytosol] + H+ [cytosol] + Diphosphate [cytosol] + Tetradecanoyl-CoA (n-C14:0CoA) [cytosol] | several | - | k141_33_10 or k141_69_14 or k141_7_26 | -
Fatty-acid-CoA thioesterase (tetradecanoate) | H2O + Tetradecanoyl-CoA (n-C14:0CoA) → CoA + H+ + Tetradecanoate (n-C14:0) | cytosol | 3.1.2.2 | k141_32_6 | -
Fatty-acid-CoA ligase (tetradecenoate transport via vectoral Co-A coupling) | ATP [cytosol] + CoA [cytosol] + H+ [periplasm] + Tetradecenoate (n-C14:1) [periplasm] → AMP [cytosol] + H+ [cytosol] + Diphosphate [cytosol] + Tetradecenoyl-CoA (n-C14:1CoA) [cytosol] | several | - | k141_33_10 or k141_69_14 or k141_7_26 | -
Fatty-acid-CoA thioesterase (tetradecenoate) | H2O + Tetradecenoyl-CoA (n-C14:1CoA) → CoA + H+ + Tetradecenoate (n-C14:1) | cytosol | - | k141_32_6 | -
Fatty-acid-CoA ligase (hexadecanoate transport via vectoral Co-A coupling) | ATP [cytosol] + CoA [cytosol] + H+ [periplasm] + Hexadecanoate (n-C16:0) [periplasm] → AMP [cytosol] + H+ [cytosol] + Palmitoyl-CoA (n-C16:0CoA) [cytosol] + Diphosphate [cytosol] | several | - | k141_33_10 or k141_69_14 or k141_7_26 | -
Fatty-acid-CoA thioesterase (hexadecanoate) | H2O + Palmitoyl-CoA (n-C16:0CoA) → CoA + H+ + Hexadecanoate (n-C16:0) | cytosol | 3.1.2.2, 3.1.2.22 | k141_32_6 | -
Fatty-acid-CoA ligase (hexadecenoate transport via vectoral Co-A coupling) | ATP [cytosol] + CoA [cytosol] + H+ [periplasm] + Hexadecenoate (n-C16:1) [periplasm] → AMP [cytosol] + H+ [cytosol] + Hexadecenoyl-CoA (n-C16:1CoA) [cytosol] + Diphosphate [cytosol] | several | - | k141_33_10 or k141_69_14 or k141_7_26 | -
Fatty-acid-CoA thioesterase (hexadecenoate) | H2O + Hexadecenoyl-CoA (n-C16:1CoA) → CoA + H+ + Hexadecenoate (n-C16:1) | cytosol | - | k141_32_6 | -
Fatty-acid-CoA ligase (octadecanoate transport via vectoral Co-A coupling) | ATP [cytosol] + CoA [cytosol] + H+ [periplasm] + Octadecanoate (n-C18:0) [periplasm] → AMP [cytosol] + H+ [cytosol] + Diphosphate [cytosol] + Stearoyl-CoA (n-C18:0CoA) [cytosol] | several | - | k141_33_10 or k141_69_14 or k141_7_26 | -
Fatty-acid-CoA thioesterase (octadecanoate) | H2O + Stearoyl-CoA (n-C18:0CoA) → CoA + H+ + Octadecanoate (n-C18:0) | cytosol | 3.1.2.2 | k141_32_6 | -
Fatty-acid-CoA ligase (octadecenoate transport via vectoral Co-A coupling) | ATP [cytosol] + CoA [cytosol] + H+ [periplasm] + Octadecenoate (n-C18:1) [periplasm] → AMP [cytosol] + H+ [cytosol] + Octadecenoyl-CoA (n-C18:1CoA) [cytosol] + Diphosphate [cytosol] | several | - | k141_33_10 or k141_69_14 or k141_7_26 | -
Fatty-acid-CoA thioesterase (octadecenoate) | H2O + Octadecenoyl-CoA (n-C18:1CoA) → CoA + H+ + Octadecenoate (n-C18:1) | cytosol | - | k141_32_6 | -
Fatty-acid-CoA ligase (hexanoate transport via vectoral Co-A coupling) | ATP [cytosol] + CoA [cytosol] + H+ [periplasm] + Hexanoate (n-C6:0) [periplasm] → AMP [cytosol] + H+ [cytosol] + Hexanoyl-CoA (n-C6:0CoA) [cytosol] + Diphosphate [cytosol] | several | - | k141_33_10 or k141_69_14 or k141_7_26 | -
Fatty-acid-CoA thioesterase (hexanoate) | H2O + Hexanoyl-CoA (n-C6:0CoA) → CoA + H+ + Hexanoate (n-C6:0) | cytosol | - | k141_32_6 | -
Fatty-acid-CoA ligase (octanoate transport via vectoral Co-A coupling) | ATP [cytosol] + CoA [cytosol] + H+ [periplasm] + Octanoate (n-C8:0) [periplasm] → AMP [cytosol] + H+ [cytosol] + Octanoyl-CoA (n-C8:0CoA) [cytosol] + Diphosphate [cytosol] | several | - | k141_33_10 or k141_69_14 or k141_7_26 | -
Fatty-acid-CoA thioesterase (octanoate) | H2O + Octanoyl-CoA (n-C8:0CoA) → CoA + H+ + Octanoate (n-C8:0) | cytosol | - | k141_32_6 | -
Glucosamine-1-phosphate N-acetyltransferase | Acetyl-CoA + D-Glucosamine 1-phosphate → N-Acetyl-D-glucosamine 1-phosphate + CoA + H+ | cytosol | 2.3.1.157, 2.3.1.4 | k141_61_29 | -
UDP-N-acetylglucosamine diphosphorylase | N-Acetyl-D-glucosamine 1-phosphate + H+ + UTP → Diphosphate + UDP-N-acetyl-D-glucosamine | cytosol | 2.7.7.23 | k141_61_29 | -
UDP-N-acetylglucosamine 1-carboxyvinyltransferase | Phosphoenolpyruvate + UDP-N-acetyl-D-glucosamine → Phosphate + UDP-N-acetyl-3-O-(1-carboxyvinyl)-D-glucosamine | cytosol | 2.5.1.7 | k141_28_26 | -
UDP-N-acetylenolpyruvoylglucosamine reductase | H+ + NADPH + UDP-N-acetyl-3-O-(1-carboxyvinyl)-D-glucosamine → NADP+ + UDP-N-acetylmuramate | cytosol | 1.3.1.98 | k141_30_9 | -
UDP-N-acetylmuramoyl-L-alanine synthetase | L-Alanine + ATP + UDP-N-acetylmuramate → ADP + H+ + Phosphate + UDP-N-acetylmuramoyl-L-alanine | cytosol | 6.3.2.8 | k141_48_34 | -
UDP-N-acetylmuramoyl-L-alanyl-D-glutamate synthetase | ATP + D-Glutamate + UDP-N-acetylmuramoyl-L-alanine → ADP + H+ + Phosphate + UDP-N-acetylmuramoyl-L-alanyl-D-glutamate | cytosol | 6.3.2.9 | k141_48_31 | -
UDP-N-acetylmuramoyl-L-alanyl-D-glutamyl-meso-2,6-diaminopimelate synthetase | Meso-2,6-Diaminoheptanedioate + ATP + UDP-N-acetylmuramoyl-L-alanyl-D-glutamate → ADP + H+ + Phosphate + UDP-N-acetylmuramoyl-L-alanyl-D-gamma-glutamyl-meso-2,6-diaminopimelate | cytosol | 6.3.2.13 | k141_48_29 or k141_48_31 or k141_71_43 | -
UTP-glucose-1-phosphate uridylyltransferase (irreversible) | D-Glucose 1-phosphate + H+ + UTP → Diphosphate + UDPglucose | cytosol | 2.7.7.64, 2.7.7.9 | k141_21_7 or k141_38_21 or k141_52_24 | -
Glutamine-fructose-6-phosphate transaminase | D-Fructose 6-phosphate + L-Glutamine → D-Glucosamine 6-phosphate + L-Glutamate | cytosol | 2.6.1.16 | k141_43_4 | -
Phosphoglucosamine mutase | D-Glucosamine 1-phosphate ⇌ D-Glucosamine 6-phosphate | cytosol | 5.4.2.10 | k141_43_16 | -
Glutamate racemase | D-Glutamate ⇌ L-Glutamate | cytosol | 5.1.1.3 | k141_59_52 | -
Mannose-1-phosphate guanylyltransferase (GDP) | GDP + H+ + D-Mannose 1-phosphate → GDP-D-mannose + Phosphate | cytosol | 2.7.7.22 | k141_52_24 or k141_69_22 | -
GDP-mannose mannosyl hydrolase | GDP-D-mannose + H2O → GDP + H+ + D-Mannose | cytosol | - | - | -
Myo-inositol 1-phosphatase | H2O + 1D-myo-Inositol 1-phosphate → Myo-Inositol + Phosphate | cytosol | 3.1.3.25 | k141_50_56 | -
Undecaprenyl-diphosphatase | H2O + Undecaprenyl diphosphate → H+ + Phosphate + Undecaprenyl phosphate | cytosol | - | k141_38_39 | -
Undecaprenyl-diphosphatase (periplasm) | H2O + Undecaprenyl diphosphate → H+ + Phosphate + Undecaprenyl phosphate | extracellular space | - | k141_38_39 | -

Subsystem: Cell Envelope Biosynthesis